A KEGG organism pathway
Organism: Enterobacteriaceae bacterium S05 (Prokaryotes > Bacteria > Enterobacteria > unclassified Enterobacteriaceae)
Genes are placed on KEGG's reference pathway by orthology. The organism may not use every step.

Reaction sequence 1:
Step 1: Pyruvate => (S)-2-Acetolactate. (S)-2-Acetolactate + CO2 <=> 2 Pyruvate (R00226, EC 2.2.1.6). Catalysed by acetolactate synthase I/II/III large subunit: alsS (CUC76_00715), CUC76_11230, CUC76_14770, ilvB (CUC76_15745), CUC76_19490, CUC76_21595; acetolactate synthase I/III small subunit: CUC76_11225, CUC76_15750; acetolactate synthase II small subunit: CUC76_14765.
Step 2: (S)-2-Acetolactate <=> 3-Hydroxy-3-methyl-2-oxobutanoic acid (R05071, EC 1.1.1.86). Catalysed by ketol-acid reductoisomerase: CUC76_14740.
Step 3: 3-Hydroxy-3-methyl-2-oxobutanoic acid => (R)-2,3-Dihydroxy-3-methylbutanoate. (R)-2,3-Dihydroxy-3-methylbutanoate + NADP+ <=> 3-Hydroxy-3-methyl-2-oxobutanoic acid + NADPH + H+ (R04440, EC 1.1.1.86). Catalysed by ketol-acid reductoisomerase: CUC76_14740.
Alternative to steps 2-3: (S)-2-Acetolactate => (R)-2,3-Dihydroxy-3-methylbutanoate. (R)-2,3-Dihydroxy-3-methylbutanoate + NADP+ <=> (S)-2-Acetolactate + NADPH + H+ (R04439, EC 1.1.1.86). Catalysed by ketol-acid reductoisomerase: CUC76_14740.
Step 4: (R)-2,3-Dihydroxy-3-methylbutanoate => 3-Methyl-2-oxobutanoic acid. (R)-2,3-Dihydroxy-3-methylbutanoate <=> 3-Methyl-2-oxobutanoic acid + H2O (R04441, EC 4.2.1.9). Catalysed by dihydroxy-acid dehydratase: CUC76_14755.
Step 5: 3-Methyl-2-oxobutanoic acid <=> L-Valine. L-Valine + 2-Oxoglutarate <=> 3-Methyl-2-oxobutanoic acid + L-Glutamate (R01214, EC 2.6.1.42). Catalysed by branched-chain amino acid aminotransferase: CUC76_14760.
Step 6: New starting compound: 2-Oxobutanoate => (S)-2-Aceto-2-hydroxybutanoate. Pyruvate + 2-Oxobutanoate <=> (S)-2-Aceto-2-hydroxybutanoate + CO2 (R08648, EC 2.2.1.6). Catalysed by acetolactate synthase I/II/III large subunit: alsS, CUC76_11230, CUC76_14770, ilvB, CUC76_19490, CUC76_21595; acetolactate synthase I/III small subunit: CUC76_11225, CUC76_15750; acetolactate synthase II small subunit: CUC76_14765.
Step 7: (S)-2-Aceto-2-hydroxybutanoate <=> (R)-3-Hydroxy-3-methyl-2-oxopentanoate (R05069, EC 1.1.1.86). Catalysed by ketol-acid reductoisomerase: CUC76_14740.
Step 8: (R)-3-Hydroxy-3-methyl-2-oxopentanoate => (R)-2,3-Dihydroxy-3-methylpentanoate. (R)-2,3-Dihydroxy-3-methylpentanoate + NADP+ <=> (R)-3-Hydroxy-3-methyl-2-oxopentanoate + NADPH + H+ (R05068, EC 1.1.1.86). Catalysed by ketol-acid reductoisomerase: CUC76_14740.
Step 9: (R)-2,3-Dihydroxy-3-methylpentanoate => (S)-3-Methyl-2-oxopentanoic acid. (R)-2,3-Dihydroxy-3-methylpentanoate <=> (S)-3-Methyl-2-oxopentanoic acid + H2O (R05070, EC 4.2.1.9). Catalysed by dihydroxy-acid dehydratase: CUC76_14755.
Step 10: (S)-3-Methyl-2-oxopentanoic acid <=> L-Isoleucine. L-Isoleucine + 2-Oxoglutarate <=> (S)-3-Methyl-2-oxopentanoic acid + L-Glutamate (R02199, EC 2.6.1.42). Catalysed by branched-chain amino acid aminotransferase: CUC76_14760.

Reaction sequence 2:
Step 1: Oxaloacetate + Acetyl-CoA => Citrate. Citrate + CoA <=> Acetyl-CoA + H2O + Oxaloacetate (R00351, EC 2.3.3.1). Catalysed by citrate synthase: gltA (CUC76_07720), gltA (CUC76_09010).
Step 2: Citrate => Isocitrate. Citrate <=> cis-Aconitate + H2O (R01325, EC 4.2.1.3). Catalysed by aconitate hydratase: acnA (CUC76_04325); aconitate hydratase 2 / 2-methylisocitrate dehydratase: acnB (CUC76_11010). Then: Isocitrate <=> cis-Aconitate + H2O (R01900, EC 4.2.1.3). Catalysed by aconitate hydratase: acnA; aconitate hydratase 2 / 2-methylisocitrate dehydratase: acnB. Alternatively: Citrate <=> Isocitrate (R01324, EC 4.2.1.3). Catalysed by aconitate hydratase: acnA; aconitate hydratase 2 / 2-methylisocitrate dehydratase: acnB.
Step 3: Isocitrate => 2-Oxoglutarate. Isocitrate + NADP+ <=> Oxalosuccinate + NADPH + H+ (R01899, EC 1.1.1.42). Catalysed by isocitrate dehydrogenase: CUC76_05535. Then: Oxalosuccinate <=> 2-Oxoglutarate + CO2 (R00268, EC 1.1.1.42). Catalysed by isocitrate dehydrogenase: CUC76_05535. Alternatively: Isocitrate + NADP+ <=> 2-Oxoglutarate + CO2 + NADPH + H+ (R00267, EC 1.1.1.42). Catalysed by isocitrate dehydrogenase: CUC76_05535.

Reaction sequence 3:
Step 1: L-Glutamate => N-Acetyl-L-glutamate. Acetyl-CoA + L-Glutamate <=> CoA + N-Acetyl-L-glutamate (R00259, EC 2.3.1.1). Catalysed by amino-acid N-acetyltransferase: CUC76_20180.
Step 2: N-Acetyl-L-glutamate => N-Acetyl-L-glutamate 5-phosphate. ATP + N-Acetyl-L-glutamate <=> ADP + N-Acetyl-L-glutamate 5-phosphate (R02649, EC 2.7.2.8). Catalysed by acetylglutamate kinase: argB (CUC76_14880).
Step 3: N-Acetyl-L-glutamate 5-phosphate => N-Acetyl-L-glutamate 5-semialdehyde. N-Acetyl-L-glutamate 5-semialdehyde + Orthophosphate + NADP+ <=> N-Acetyl-L-glutamate 5-phosphate + NADPH + H+ (R03443, EC 1.2.1.38). Catalysed by N-acetyl-gamma-glutamyl-phosphate reductase: CUC76_14885.
Step 4: N-Acetyl-L-glutamate 5-semialdehyde => N-Acetylornithine. N-Acetylornithine + 2-Oxoglutarate <=> N-Acetyl-L-glutamate 5-semialdehyde + L-Glutamate (R02283, EC 2.6.1.11). Catalysed by acetylornithine/N-succinyldiaminopimelate aminotransferase: CUC76_17540.
Step 5: N-Acetylornithine => L-Ornithine. N-Acetylornithine + H2O <=> Acetate + L-Ornithine (R00669, EC 3.5.1.16). Catalysed by acetylornithine deacetylase: CUC76_14890.

Reaction sequence 4:
Step 1: 3-Methyl-2-oxobutanoic acid + Acetyl-CoA => alpha-Isopropylmalate. alpha-Isopropylmalate + CoA <=> Acetyl-CoA + 3-Methyl-2-oxobutanoic acid + H2O (R01213, EC 2.3.3.13). Catalysed by 2-isopropylmalate synthase: CUC76_11255, leuA (CUC76_21225).
Step 2: alpha-Isopropylmalate => (2R,3S)-3-Isopropylmalate. alpha-Isopropylmalate <=> 2-Isopropylmaleate + H2O (R03968, EC 4.2.1.33). Catalysed by 3-isopropylmalate/(R)-2-methylmalate dehydratase large subunit: leuC (CUC76_11265); 3-isopropylmalate/(R)-2-methylmalate dehydratase small subunit: leuD (CUC76_11270). Then: (2R,3S)-3-Isopropylmalate <=> 2-Isopropylmaleate + H2O (R04001, EC 4.2.1.33). Catalysed by 3-isopropylmalate/(R)-2-methylmalate dehydratase large subunit: leuC; 3-isopropylmalate/(R)-2-methylmalate dehydratase small subunit: leuD.
Step 3: (2R,3S)-3-Isopropylmalate => 4-Methyl-2-oxopentanoate. (2R,3S)-3-Isopropylmalate + NAD+ <=> (2S)-2-Isopropyl-3-oxosuccinate + NADH + H+ (R04426, EC 1.1.1.85). Catalysed by 3-isopropylmalate dehydrogenase: leuB (CUC76_11260). Then: 4-Methyl-2-oxopentanoate + CO2 <=> (2S)-2-Isopropyl-3-oxosuccinate (R01652). Non-enzymatic.

Reaction sequence 5:
Step 1: Pyruvate + Thiamin diphosphate => 2-(alpha-Hydroxyethyl)thiamine diphosphate. Pyruvate + Thiamin diphosphate <=> 2-(alpha-Hydroxyethyl)thiamine diphosphate + CO2 (R00014, EC 1.2.4.1, 2.2.1.6). Catalysed by pyruvate dehydrogenase E1 component: aceE (CUC76_11045); acetolactate synthase I/II/III large subunit: alsS, CUC76_11230, CUC76_14770, ilvB, CUC76_19490, CUC76_21595; acetolactate synthase I/III small subunit: CUC76_11225, CUC76_15750; acetolactate synthase II small subunit: CUC76_14765.
Step 2: 2-(alpha-Hydroxyethyl)thiamine diphosphate + Enzyme N6-(lipoyl)lysine <=> [Dihydrolipoyllysine-residue acetyltransferase] S-acetyldihydrolipoyllysine + Thiamin diphosphate (R03270, EC 1.2.4.1). Catalysed by pyruvate dehydrogenase E1 component: aceE.
Step 3: [Dihydrolipoyllysine-residue acetyltransferase] S-acetyldihydrolipoyllysine => Acetyl-CoA + Enzyme N6-(dihydrolipoyl)lysine. Acetyl-CoA + Enzyme N6-(dihydrolipoyl)lysine <=> CoA + [Dihydrolipoyllysine-residue acetyltransferase] S-acetyldihydrolipoyllysine (R02569, EC 2.3.1.12). Catalysed by pyruvate dehydrogenase E2 component (dihydrolipoyllysine-residue acetyltransferase): CUC76_10270, aceF (CUC76_11040).
Alternative to steps 1-3: Pyruvate => Acetyl-CoA. Pyruvate + CoA + NAD+ <=> Acetyl-CoA + CO2 + NADH + H+ (R00209, EC 1.2.1.104). Catalysed by pyruvate dehydrogenase E1 component: aceE; dihydrolipoyl dehydrogenase: lpdA (CUC76_10275), lpdA (CUC76_11035); pyruvate dehydrogenase E2 component (dihydrolipoyllysine-residue acetyltransferase): CUC76_10270, aceF. Alternatively: 2 Reduced ferredoxin + Acetyl-CoA + CO2 + 2 H+ <=> 2 Oxidized ferredoxin + Pyruvate + CoA (R01196, EC 1.2.7.1). Catalysed by pyruvate-ferredoxin/flavodoxin oxidoreductase: nifJ (CUC76_03840). Alternatively: Pyruvate + CoA + Oxidized flavodoxin <=> Acetyl-CoA + CO2 + Reduced flavodoxin (R10866, EC 1.2.8.1). Catalysed by pyruvate-ferredoxin/flavodoxin oxidoreductase: nifJ.
Step 4: Enzyme N6-(dihydrolipoyl)lysine => Enzyme N6-(lipoyl)lysine. Enzyme N6-(dihydrolipoyl)lysine + NAD+ <=> Enzyme N6-(lipoyl)lysine + NADH + H+ (R07618, EC 1.8.1.4). Catalysed by dihydrolipoyl dehydrogenase: lpdA.

Reaction sequence 6 (genes listed for only part of it):
Step 1: L-Aspartate => 4-Phospho-L-aspartate. ATP + L-Aspartate <=> ADP + 4-Phospho-L-aspartate (R00480, EC 2.7.2.4). Catalysed by aspartate kinase: CUC76_14045.
Step 2: 4-Phospho-L-aspartate => L-Aspartate 4-semialdehyde. L-Aspartate 4-semialdehyde + Orthophosphate + NADP+ <=> 4-Phospho-L-aspartate + NADPH + H+ (R02291, EC 1.2.1.11). Catalysed by aspartate-semialdehyde dehydrogenase: asd (CUC76_02270), asd (CUC76_17270).
Step 3: L-Aspartate 4-semialdehyde => L-2,4-Diaminobutanoate. L-Glutamate + L-Aspartate 4-semialdehyde <=> 2-Oxoglutarate + L-2,4-Diaminobutanoate (R06977, EC 2.6.1.76). Catalysed by diaminobutyrate-2-oxoglutarate transaminase: CUC76_02110.
Step 4: L-2,4-Diaminobutanoate => N(gamma)-Acetyldiaminobutyrate. Reaction R06978. No gene is listed for this step.
Step 5: N(gamma)-Acetyldiaminobutyrate => Ectoine. Reaction R06979. No gene is listed for this step.

Reaction sequence 7 (genes listed for only part of it):
Step 1: Pyruvate => (R)-2-Methylmalate. Reaction R07399. No gene is listed for this step.
Step 2: (R)-2-Methylmalate => 2-Methylmaleate. (R)-2-Methylmalate <=> 2-Methylmaleate + H2O (R03896, EC 4.2.1.35). Catalysed by 3-isopropylmalate/(R)-2-methylmalate dehydratase large subunit: leuC; 3-isopropylmalate/(R)-2-methylmalate dehydratase small subunit: leuD.
Step 3: 2-Methylmaleate => D-erythro-3-Methylmalate. 2-Methylmaleate + H2O <=> D-erythro-3-Methylmalate (R03898, EC 4.2.1.35). Catalysed by 3-isopropylmalate/(R)-2-methylmalate dehydratase large subunit: leuC; 3-isopropylmalate/(R)-2-methylmalate dehydratase small subunit: leuD.
Step 4: D-erythro-3-Methylmalate => 2-Oxobutanoate. 2-Oxobutanoate + CO2 + NADH + H+ <=> D-erythro-3-Methylmalate + NAD+ (R00994, EC 1.1.1.85). Catalysed by 3-isopropylmalate dehydrogenase: leuB.

Further reactions:
2-Oxoglutarate <=> L-Glutamate. L-Alanine + 2-Oxoglutarate <=> Pyruvate + L-Glutamate (R00258, EC 2.6.1.2). Catalysed by alanine-synthesizing transaminase: CUC76_22965.
Links 2-Oxoglutarate + L-Phenylalanine and L-Glutamate + Phenylpyruvate. L-Phenylalanine + 2-Oxoglutarate <=> Phenylpyruvate + L-Glutamate (R00694, EC 2.6.1.1). Catalysed by aspartate aminotransferase: CUC76_06520.
Links 2-Oxoglutarate + L-Tyrosine and L-Glutamate + 3-(4-Hydroxyphenyl)pyruvate. L-Tyrosine + 2-Oxoglutarate <=> 3-(4-Hydroxyphenyl)pyruvate + L-Glutamate (R00734, EC 2.6.1.1). Catalysed by aspartate aminotransferase: CUC76_06520.
2-Oxoglutarate => Succinyl-CoA. 2-Oxoglutarate + CoA + NAD+ <=> Succinyl-CoA + CO2 + NADH + H+ (R08549, EC 1.2.1.105). Catalysed by 2-oxoglutarate dehydrogenase E1 component: CUC76_07685; dihydrolipoyl dehydrogenase: lpdA; 2-oxoglutarate dehydrogenase E2 component (dihydrolipoamide succinyltransferase): CUC76_07680.
2-Oxoadipate => Glutaryl-CoA. 2-Oxoadipate + CoA + NAD+ <=> Glutaryl-CoA + CO2 + NADH + H+ (R01933, EC 1.2.1.-). Catalysed by dihydrolipoyl dehydrogenase: lpdA; 2-oxoglutarate dehydrogenase E2 component (dihydrolipoamide succinyltransferase): CUC76_07680.
2-Oxoadipate <=> L-2-Aminoadipate. L-2-Aminoadipate + 2-Oxoglutarate <=> 2-Oxoadipate + L-Glutamate (R01939, EC 2.6.1.39). Catalysed by 2-aminoadipate transaminase: CUC76_19210.
(S)-2-Acetolactate => (R)-Acetoin. (S)-2-Acetolactate <=> (R)-Acetoin + CO2 (R02948, EC 4.1.1.5). Catalysed by acetolactate decarboxylase: budA (CUC76_00720).
3-Methyl-2-oxobutanoic acid => 2-Methylpropanoyl-CoA. 3-Methyl-2-oxobutanoic acid + CoA + NAD+ <=> 2-Methylpropanoyl-CoA + CO2 + NADH + H+ (R01210, EC 1.2.1.25). Catalysed by dihydrolipoyl dehydrogenase: lpdA.
2-Oxobutanoate <=> (S)-2-Aminobutanoate. (S)-2-Aminobutanoate + 2-Oxoglutarate <=> 2-Oxobutanoate + L-Glutamate (R10991, EC 2.6.1.42). Catalysed by branched-chain amino acid aminotransferase: CUC76_14760.
(S)-3-Methyl-2-oxopentanoic acid => (S)-2-Methylbutanoyl-CoA. (S)-3-Methyl-2-oxopentanoic acid + CoA + NAD+ <=> (S)-2-Methylbutanoyl-CoA + CO2 + NADH + H+ (R03171, EC 1.2.1.25). Catalysed by dihydrolipoyl dehydrogenase: lpdA.
Oxaloacetate <=> L-Aspartate. L-Aspartate + 2-Oxoglutarate <=> Oxaloacetate + L-Glutamate (R00355, EC 2.6.1.1). Catalysed by aspartate aminotransferase: CUC76_06520.
alpha-Isopropylmalate => (2R,3S)-3-Isopropylmalate. (2R,3S)-3-Isopropylmalate <=> alpha-Isopropylmalate (R10170, EC 4.2.1.33). Catalysed by 3-isopropylmalate/(R)-2-methylmalate dehydratase large subunit: leuC; 3-isopropylmalate/(R)-2-methylmalate dehydratase small subunit: leuD.
(2R,3S)-3-Isopropylmalate => 4-Methyl-2-oxopentanoate. (2R,3S)-3-Isopropylmalate + NAD+ <=> 4-Methyl-2-oxopentanoate + CO2 + NADH + H+ (R10052, EC 1.1.1.85). Catalysed by 3-isopropylmalate dehydrogenase: leuB.
4-Methyl-2-oxopentanoate <=> L-Leucine. L-Leucine + 2-Oxoglutarate <=> 4-Methyl-2-oxopentanoate + L-Glutamate (R01090, EC 2.6.1.42). Catalysed by branched-chain amino acid aminotransferase: CUC76_14760.
4-Methyl-2-oxopentanoate => 3-Methylbutanoyl-CoA. 4-Methyl-2-oxopentanoate + CoA + NAD+ <=> 3-Methylbutanoyl-CoA + CO2 + NADH + H+ (R01651, EC 1.2.1.25). Catalysed by dihydrolipoyl dehydrogenase: lpdA.
L-Alanine <=> Pyruvate. L-Alanine + Glyoxylate <=> Pyruvate + Glycine (R00369, EC 2.6.1.-). Catalysed by 2-aminoadipate transaminase: CUC76_19210.
2-(2'-Methylthio)ethylmalic acid <=> 3-(2'-Methylthio)ethylmalic acid (R08620, EC 4.2.1.170). Catalysed by 3-isopropylmalate/(R)-2-methylmalate dehydratase large subunit: leuC.
Links 2-Oxo-5-methylthiopentanoic acid and Homomethionine. 2-Oxo-5-methylthiopentanoic acid + L-Amino acid <=> Homomethionine + 2-Oxo acid (R08622, EC 2.6.1.-). Catalysed by branched-chain amino acid aminotransferase: CUC76_14760.
2-(3'-Methylthio)propylmalic acid <=> 3-(3'-Methylthio)propylmalic acid (R08624, EC 4.2.1.170). Catalysed by 3-isopropylmalate/(R)-2-methylmalate dehydratase large subunit: leuC.
Links 2-Oxo-6-methylthiohexanoic acid and Dihomomethionine. 2-Oxo-6-methylthiohexanoic acid + L-Amino acid <=> Dihomomethionine + 2-Oxo acid (R08626, EC 2.6.1.-). Catalysed by branched-chain amino acid aminotransferase: CUC76_14760.
2-(4'-Methylthio)butylmalic acid <=> 3-(4'-Methylthio)butylmalic acid (R08628, EC 4.2.1.170). Catalysed by 3-isopropylmalate/(R)-2-methylmalate dehydratase large subunit: leuC.
2-(5'-Methylthio)pentylmalic acid <=> 3-(5'-Methylthio)pentylmalic acid (R08634, EC 4.2.1.170). Catalysed by 3-isopropylmalate/(R)-2-methylmalate dehydratase large subunit: leuC.
2-(6'-Methylthio)hexylmalic acid <=> 3-(6'-Methylthio)hexylmalic acid (R08641, EC 4.2.1.170). Catalysed by 3-isopropylmalate/(R)-2-methylmalate dehydratase large subunit: leuC.
2-(7'-Methylthio)heptylmalic acid <=> 3-(7'-Methylthio)heptylmalic acid (R08645, EC 4.2.1.170). Catalysed by 3-isopropylmalate/(R)-2-methylmalate dehydratase large subunit: leuC.

The pathway described above: 2-Oxocarboxylic acid metabolism - Enterobacteriaceae bacterium S05
KEGG pathway ebu01210
Class: Pathway map

2-Oxocarboxylic acids, also called 2-oxo acids and alpha-keto acids, are the most elementary set of metabolites that includes pyruvate (2-oxopropanoate), 2-oxobutanoate, oxaloacetate (2-oxosuccinate) and 2-oxoglutarate. This diagram illustrates the architecture of chain extension and modification reaction modules for 2-oxocarboxylic acids. The chain extension module RM001 is a tricarboxylic pathway where acetyl-CoA derived carbon is used to extend the chain length by one. The chain modification modules RM002 (including RM032) and RM033, together with a reductive amination step (RC00006 or RC00036), generate basic and branched-chain amino acids, respectively. The modification module RM030 is used in the biosynthesis of glucosinolates, a class of plant secondary metabolites, for conversion to oxime followed by addition of thio-glucose moiety. Furthermore, the chain extension from 2-oxoadipate to 2-oxosuberate is followed by coenzyme B biosynthesis in methonogenic archaea.

Modules complete in this genome:
Valine/isoleucine biosynthesis, pyruvate => valine / 2-oxobutanoate => isoleucine (M00019)
Ornithine biosynthesis, glutamate => ornithine (M00028)
Citrate cycle, first carbon oxidation, oxaloacetate => 2-oxoglutarate (M00010)
Citrate cycle, second carbon oxidation, 2-oxoglutarate => oxaloacetate (M00011)
Leucine biosynthesis, 2-oxoisovalerate => 2-oxoisocaproate (M00432)
Pyruvate oxidation, pyruvate => acetyl-CoA (M00307)

Related pathways:
Citrate cycle (TCA cycle); Arginine biosynthesis; Alanine, aspartate and glutamate metabolism; Glycine, serine and threonine metabolism; Cysteine and methionine metabolism; Valine, leucine and isoleucine biosynthesis; Lysine biosynthesis; Lysine degradation; Pyruvate metabolism; Propanoate metabolism; Methane metabolism
